One subsystem of SRR9275439.asm1 (Gibbons-Lab/2021_microbiome_course_data), a genome-scale metabolic model of an organism or community that the file does not name: 14 reactions and 8 genes.
The model file names no subsystems; reactions are grouped by the subsystem or pathway that their identifiers have in BiGG, VMH, KEGG or MetaCyc, so a group may be only a fragment of its pathway.

1. Ampicilin  transport out via proton antiport TtgABC system  cytoplasmexternal
   Ampicillin [cytosol] + H+ [periplasm] -> Ampicillin [extracellular space] + H+ [cytosol]
   Genes: k141_71_54 or (k141_101_367 and k141_87_23 and k141_87_24)

2. Ampicilin  transport out via proton antiport TtgABC system  periplasmexternal
   Ampicillin [periplasm] + H+ [periplasm] -> Ampicillin [extracellular space] + H+ [cytosol]
   Genes: k141_71_54 or (k141_101_367 and k141_87_23 and k141_87_24)

3. Chloramphenicol extrusion
   Chloramphenicol [cytosol] + H+ [periplasm] -> Chloramphenicol [extracellular space] + H+ [cytosol]
   Genes: k141_71_54 or (k141_101_367 and k141_87_23 and k141_87_24)

4. Formaldehyde extrusion pump
   Formaldehyde [cytosol] + H+ [periplasm] -> Formaldehyde [extracellular space] + H+ [cytosol]
   Genes: k141_51_44 and k141_51_45 and k141_51_46

5. Formaldehyde extrusion  pp
   Formaldehyde [cytosol] + H+ [periplasm] -> Formaldehyde [periplasm] + H+ [cytosol]
   Genes: k141_10_5

6. Indole transport out via proton antiport  cytosolexternal
   H+ [periplasm] + Indole [cytosol] -> H+ [cytosol] + Indole [extracellular space]
   Genes: k141_71_54 or (k141_101_367 and k141_87_23 and k141_87_24)

7. Indole transport out via proton antiport  periplasmexternal
   H+ [periplasm] + Indole [periplasm] -> H+ [cytosol] + Indole [extracellular space]
   Genes: k141_71_54 or (k141_101_367 and k141_87_23 and k141_87_24)

8. M xylene  transport out via proton antiport  cytosolexternal
   H+ [periplasm] + M-Xylene [cytosol] -> H+ [cytosol] + M-Xylene [extracellular space]
   Genes: k141_71_54 or (k141_101_367 and k141_87_23 and k141_87_24)

9. M xylene transport out via proton antiport  periplasmexternal
   H+ [periplasm] + M-Xylene [periplasm] -> H+ [cytosol] + M-Xylene [extracellular space]
   Genes: k141_71_54 or (k141_101_367 and k141_87_23 and k141_87_24)

10. P xylene  transport out via proton antiport  cytosolexternal
   H+ [periplasm] + P-methyltoluene [cytosol] -> H+ [cytosol] + P-methyltoluene [extracellular space]
   Genes: k141_71_54 or (k141_101_367 and k141_87_23 and k141_87_24)

11. P xylene transport out via proton antiport  periplasmexternal
   H+ [periplasm] + P-methyltoluene [periplasm] -> H+ [cytosol] + P-methyltoluene [extracellular space]
   Genes: k141_71_54 or (k141_101_367 and k141_87_23 and k141_87_24)

12. Toluene  transport out via proton antiport  cytosolexternal
   H+ [periplasm] + Toluene [cytosol] -> H+ [cytosol] + Toluene [extracellular space]
   Genes: k141_71_54 or (k141_101_367 and k141_87_23 and k141_87_24)

13. Toluene transport out via proton antiport  periplasmexternal
   H+ [periplasm] + Toluene [periplasm] -> H+ [cytosol] + Toluene [extracellular space]
   Genes: k141_71_54 or (k141_101_367 and k141_87_23 and k141_87_24)

14. Tetracycline transport via TtgABC  system
   H+ [periplasm] + Tetracycline [cytosol] -> H+ [cytosol] + Tetracycline [extracellular space]
   Genes: k141_71_54 or (k141_101_367 and k141_87_23 and k141_87_24)

Subsystem: Transport, solvent extrusion